One subsystem of 1283.980 (emmamglass/PATHGENN), a genome-scale metabolic model of Staphylococcus haemolyticus: 4 reactions and 4 genes.
The model file names no subsystems; reactions are grouped by the subsystem or pathway that their identifiers have in BiGG, VMH, KEGG or MetaCyc, so a group may be only a fragment of its pathway.
Identifiers like cmr:Cycma_4004 are KEGG genes, often of other species, which seem to stand in for this genome's matching genes.

reaction | equation | compartment | EC | gene rule | PMID
rxn07804 | Trinitrotoluene + 2 NADPH + 2 H+ <-> 4-Hydroxylamino-2,6-dinitrotoluene + H2O + 2 NADP | cytosol | 1.-.-.- | cmr:Cycma_4004 or sbj:CF168_16410 or bbay:A4V04_05350 | -
rxn07807 | 2 NADH + 2 H+ + Trinitrotoluene <-> H2O + 2 NAD + 4-Hydroxylamino-2,6-dinitrotoluene | cytosol | 1.-.-.- | cmr:Cycma_4004 or sbj:CF168_16410 or bbay:A4V04_05350 | -
rxn07832 | 2 NADH + 2 H+ + Trinitrotoluene <-> 2-Hydroxylamino-4,6-dinitrotoluene + H2O + 2 NAD | cytosol | 1.-.-.- | cmr:Cycma_4004 or sbj:CF168_16410 or bbay:A4V04_05350 | -
acetyl-CoA:2,4-diamino-6-nitrotoluene N-acetyltransferase | 2,4-Diamino-6-nitrotoluene + Acetyl-CoA -> 4-Acetamido-2-amino-6-nitrotoluene + CoA | cytosol | 2.3.1.5 | pjd:Pjdr2_3277 | -

Genes: cmr:Cycma_4004, sbj:CF168_16410, bbay:A4V04_05350, pjd:Pjdr2_3277

Subsystem: Nitrotoluene degradation